Metabolic pathways - Thauera humireducens SgZ-1 (part 4 of 8)
KEGG pathway thu01100
Organism: Thauera humireducens SgZ-1 (Prokaryotes > Bacteria > Betaproteobacteria > Thauera)
The steps and any description are KEGG's general ones. This genome's genes are matched to them by orthology.

Tetrahydrofolate biosynthesis, GTP => THF (module M00126, partly present):
(9) From the product of step 7: 6-(Hydroxymethyl)-7,8-dihydropterin <=> Dihydropteroate. 6-(Hydroxymethyl)-7,8-dihydropterin + 4-Aminobenzoate <=> Dihydropteroate + H2O (R03066, EC 2.5.1.15). Catalysed by dihydropteroate synthase: AC731_002050; dihydropteroate synthase type 1: AC731_003645.
(10) From the product of step 8: 6-Hydroxymethyl-7,8-dihydropterin diphosphate <=> Dihydropteroate. 6-Hydroxymethyl-7,8-dihydropterin diphosphate + 4-Aminobenzoate <=> Diphosphate + Dihydropteroate (R03067, EC 2.5.1.15). Catalysed by dihydropteroate synthase: AC731_002050; dihydropteroate synthase type 1: AC731_003645.
(11) Dihydropteroate <=> Dihydrofolate. ATP + Dihydropteroate + L-Glutamate <=> ADP + Orthophosphate + Dihydrofolate (R02237, EC 6.3.2.12, 6.3.2.17). Catalysed by dihydrofolate synthase / folylpolyglutamate synthase: AC731_000765.
(12) Dihydrofolate <=> Tetrahydrofolate. Tetrahydrofolate + NAD+ <=> Dihydrofolate + NADH + H+ (R00936, EC 1.5.1.3). Catalysed by dihydrofolate reductase: AC731_010535. Alternatively: Tetrahydrofolate + NADP+ <=> Dihydrofolate + NADPH + H+ (R00939, EC 1.5.1.3). Catalysed by dihydrofolate reductase: AC731_010535.

Cobalamin biosynthesis, anaerobic, uroporphyrinogen III => sirohydrochlorin => cobyrinate a,c-diamide (module M00924, partly present):
(1) Uroporphyrinogen III <=> Precorrin 2. 2 S-Adenosyl-L-methionine + Uroporphyrinogen III <=> 2 S-Adenosyl-L-homocysteine + Precorrin 2 (R03194, EC 2.1.1.107). Catalysed by uroporphyrin-III C-methyltransferase: AC731_010230.
(2) Precorrin 2 <=> Sirohydrochlorin. Reaction R03947. No gene is listed for this step.
(3) Sirohydrochlorin <=> Cobalt-sirohydrochlorin. Sirohydrochlorin + Cobalt ion <=> Cobalt-sirohydrochlorin + 2 H+ (R05807, EC 4.99.1.3). Catalysed by sirohydrochlorin cobaltochelatase: AC731_011430, AC731_014270.
(4) Cobalt-sirohydrochlorin <=> Cobalt-factor III. Cobalt-sirohydrochlorin + S-Adenosyl-L-methionine <=> Cobalt-factor III + S-Adenosyl-L-homocysteine (R05808, EC 2.1.1.151). Catalysed by precorrin-2/cobalt-factor-2 C20-methyltransferase: AC731_014290.
(5) Cobalt-factor III <=> Cobalt-precorrin 4. Reaction R11580. No gene is listed for this step.
(6) Cobalt-precorrin 4 <=> Cobalt-precorrin 5A. Cobalt-precorrin 4 + S-Adenosyl-L-methionine <=> Cobalt-precorrin 5A + S-Adenosyl-L-homocysteine (R05810, EC 2.1.1.271). Catalysed by precorrin-4/cobalt-precorrin-4 C11-methyltransferase: AC731_014265.
(7) Cobalt-precorrin 5A <=> Cobalt-precorrin 5B. Cobalt-precorrin 5A + H2O <=> Cobalt-precorrin 5B + Acetaldehyde (R07772, EC 3.7.1.12). Catalysed by cobalt-precorrin 5A hydrolase: AC731_014295, AC731_014300.
(8) Cobalt-precorrin 5B <=> Cobalt-precorrin 6. Cobalt-precorrin 5B + S-Adenosyl-L-methionine <=> Cobalt-precorrin 6 + S-Adenosyl-L-homocysteine (R07773, EC 2.1.1.195). Catalysed by cobalt-precorrin-5B (C1)-methyltransferase: AC731_014280.
(9) Cobalt-precorrin 6 <=> Cobalt-dihydro-precorrin 6. Reaction R05812. No gene is listed for this step.
(10) Cobalt-dihydro-precorrin 6 <=> Cobalt-precorrin 7. Cobalt-dihydro-precorrin 6 + S-Adenosyl-L-methionine <=> Cobalt-precorrin 7 + S-Adenosyl-L-homocysteine + CO2 (R07774, EC 2.1.1.196). Catalysed by precorrin-6B C5,15-methyltransferase / cobalt-precorrin-6B C5,C15-methyltransferase: AC731_014285.
(11) Cobalt-precorrin 7 <=> Cobalt-precorrin 8. Cobalt-precorrin 7 + S-Adenosyl-L-methionine <=> Cobalt-precorrin 8 + S-Adenosyl-L-homocysteine (R07775, EC 2.1.1.289). Catalysed by precorrin-6B C5,15-methyltransferase / cobalt-precorrin-6B C5,C15-methyltransferase: AC731_014285.
(12) Cobalt-precorrin 8 <=> Cobyrinate (R05814, EC 5.4.99.60). Catalysed by precorrin-8X/cobalt-precorrin-8 methylmutase: AC731_014275.
(13) Cobyrinate <=> Cob(II)yrinate a,c diamide. Cobyrinate + 2 L-Glutamine + 2 ATP + 2 H2O <=> Cob(II)yrinate a,c diamide + 2 L-Glutamate + 2 ADP + 2 Orthophosphate (R05815, EC 6.3.5.11). Catalysed by cobyrinic acid a,c-diamide synthase: AC731_013035.

KDO2-lipid A biosynthesis, Raetz pathway, LpxL-LpxM type (module M00060, partly present):
(1) UDP-N-acetyl-alpha-D-glucosamine <=> UDP-3-O-(3-hydroxytetradecanoyl)-N-acetylglucosamine. (3R)-3-Hydroxytetradecanoyl-[acyl-carrier protein] + UDP-N-acetyl-alpha-D-glucosamine <=> Acyl-carrier protein + UDP-3-O-(3-hydroxytetradecanoyl)-N-acetylglucosamine (R04567, EC 2.3.1.129). Catalysed by UDP-N-acetylglucosamine acyltransferase: AC731_005045.
(2) UDP-3-O-(3-hydroxytetradecanoyl)-N-acetylglucosamine <=> UDP-3-O-(3-hydroxytetradecanoyl)-D-glucosamine. UDP-3-O-(3-hydroxytetradecanoyl)-N-acetylglucosamine + H2O <=> UDP-3-O-(3-hydroxytetradecanoyl)-D-glucosamine + Acetate (R04587, EC 3.5.1.108). Catalysed by UDP-3-O-[3-hydroxymyristoyl] N-acetylglucosamine deacetylase: AC731_018565.
(3) UDP-3-O-(3-hydroxytetradecanoyl)-D-glucosamine <=> UDP-2,3-bis(3-hydroxytetradecanoyl)glucosamine. UDP-3-O-(3-hydroxytetradecanoyl)-D-glucosamine + (3R)-3-Hydroxytetradecanoyl-[acyl-carrier protein] <=> UDP-2,3-bis(3-hydroxytetradecanoyl)glucosamine + Acyl-carrier protein (R04550, EC 2.3.1.191). Catalysed by UDP-3-O-[3-hydroxymyristoyl] glucosamine N-acyltransferase: AC731_005055.
(4) UDP-2,3-bis(3-hydroxytetradecanoyl)glucosamine <=> Lipid X. UDP-2,3-bis(3-hydroxytetradecanoyl)glucosamine + H2O <=> UMP + Lipid X (R04549, EC 3.6.1.54). Catalysed by UDP-2,3-diacylglucosamine hydrolase: AC731_000790.
(5) UDP-2,3-bis(3-hydroxytetradecanoyl)glucosamine + Lipid X <=> Lipid A disaccharide. UDP-2,3-bis(3-hydroxytetradecanoyl)glucosamine + Lipid X <=> UDP + Lipid A disaccharide (R04606, EC 2.4.1.182). Catalysed by lipid-A-disaccharide synthase: AC731_005040.
(6) Lipid A disaccharide <=> 2,3,2'3'-Tetrakis(3-hydroxytetradecanoyl)-D-glucosaminyl-1,6-beta-D-glucosamine 1,4'-bisphosphate. ATP + Lipid A disaccharide <=> ADP + 2,3,2'3'-Tetrakis(3-hydroxytetradecanoyl)-D-glucosaminyl-1,6-beta-D-glucosamine 1,4'-bisphosphate (R04657, EC 2.7.1.130). Catalysed by tetraacyldisaccharide 4'-kinase: AC731_007670.
(7) 2,3,2'3'-Tetrakis(3-hydroxytetradecanoyl)-D-glucosaminyl-1,6-beta-D-glucosamine 1,4'-bisphosphate <=> 3-Deoxy-D-manno-octulosonyl-lipid IV(A). 2,3,2'3'-Tetrakis(3-hydroxytetradecanoyl)-D-glucosaminyl-1,6-beta-D-glucosamine 1,4'-bisphosphate + CMP-3-deoxy-D-manno-octulosonate <=> 3-Deoxy-D-manno-octulosonyl-lipid IV(A) + CMP (R04658, EC 2.4.99.12). Catalysed by 3-deoxy-D-manno-octulosonic-acid transferase: AC731_010910.
(8) 3-Deoxy-D-manno-octulosonyl-lipid IV(A) <=> KDO2-lipid IVA. 3-Deoxy-D-manno-octulosonyl-lipid IV(A) + CMP-3-deoxy-D-manno-octulosonate <=> KDO2-lipid IVA + CMP (R05074, EC 2.4.99.13). Catalysed by 3-deoxy-D-manno-octulosonic-acid transferase: AC731_010910.
(9) KDO2-lipid IVA <=> Lauroyl-KDO2-lipid IV(A). Dodecanoyl-[acyl-carrier protein] + KDO2-lipid IVA <=> Lauroyl-KDO2-lipid IV(A) + Acyl-carrier protein (R05146, EC 2.3.1.241). Catalysed by Kdo2-lipid IVA lauroyltransferase/acyltransferase: AC731_013395, AC731_013400.
(10) Lauroyl-KDO2-lipid IV(A) <=> KDO2-lipid A. Reaction R05075. No gene is listed for this step.

Reductive citrate cycle (Arnon-Buchanan cycle) (module M00173, partly present):
(1) Acetyl-CoA <=> Pyruvate. Reaction R01196 or R10866. No gene is listed for this step.
(2) Pyruvate <=> Phosphoenolpyruvate. ATP + Pyruvate + H2O <=> AMP + Phosphoenolpyruvate + Orthophosphate (R00199, EC 2.7.9.2). Catalysed by pyruvate, water dikinase: AC731_003980.
(3) Phosphoenolpyruvate <=> Oxaloacetate. Orthophosphate + Oxaloacetate <=> H2O + Phosphoenolpyruvate + CO2 (R00345, EC 4.1.1.31). Catalysed by phosphoenolpyruvate carboxylase: AC731_010250.
(4) Oxaloacetate <=> (S)-Malate. Reaction R00342 (AC731_003285), as in step 10 of module M00009.
(5) (S)-Malate <=> Fumarate. Reaction R01082 (AC731_003985), as in step 9 of module M00009.
(6) Fumarate <=> Succinate. Reaction R02164 (AC731_003305, sdhB, AC731_003295, AC731_003300), as in step 8 of module M00009.
(7) Succinate <=> Succinyl-CoA. Reaction R00405 (AC731_018155, sucC), as in step 7 of module M00009.
(8) Succinyl-CoA <=> 2-Oxoglutarate. Reaction R01197. No gene is listed for this step.
(9) 2-Oxoglutarate <=> Isocitrate. Reaction R00267 (AC731_014600), as in step 3 of module M00009.
(10) Isocitrate <=> cis-Aconitate. Reaction R01900 (AC731_003225), as in step 2 of module M00009.
(11) cis-Aconitate <=> Citrate. Reaction R01325 (AC731_003225), as in step 2 of module M00009.
(12) Citrate <=> (3S)-Citryl-CoA. Reaction R01322. No gene is listed for this step.
(13) (3S)-Citryl-CoA <=> Oxaloacetate + Acetyl-CoA. Reaction R00354. No gene is listed for this step.

Pimeloyl-ACP biosynthesis, BioC-BioH pathway, malonyl-ACP => pimeloyl-ACP (module M00572, partly present):
(1) Malonyl-[acyl-carrier protein] <=> Malonyl-[acp] methyl ester. S-Adenosyl-L-methionine + Malonyl-[acyl-carrier protein] <=> S-Adenosyl-L-homocysteine + Malonyl-[acp] methyl ester (R09543, EC 2.1.1.197). Catalysed by malonyl-CoA O-methyltransferase: AC731_009905.
(2) Malonyl-[acp] methyl ester <=> 3-Ketoglutaryl-[acp] methyl ester. Malonyl-[acp] methyl ester + Malonyl-[acyl-carrier protein] <=> 3-Ketoglutaryl-[acp] methyl ester + CO2 + Acyl-carrier protein (R10115, EC 2.3.1.179). Catalysed by 3-oxoacyl-[acyl-carrier-protein] synthase II: AC731_006785.
(3) 3-Ketoglutaryl-[acp] methyl ester <=> 3-Hydroxyglutaryl-[acp] methyl ester. 3-Ketoglutaryl-[acp] methyl ester + NADPH + H+ <=> 3-Hydroxyglutaryl-[acp] methyl ester + NADP+ (R10116, EC 1.1.1.100). Catalysed by 3-oxoacyl-[acyl-carrier protein] reductase: fabG, AC731_008460, AC731_016990.
(4) 3-Hydroxyglutaryl-[acp] methyl ester <=> Enoylglutaryl-[acp] methyl ester. 3-Hydroxyglutaryl-[acp] methyl ester <=> Enoylglutaryl-[acp] methyl ester + H2O (R10117, EC 4.2.1.59). Catalysed by 3-hydroxyacyl-[acyl-carrier-protein] dehydratase: AC731_005050.
(5) Enoylglutaryl-[acp] methyl ester <=> Glutaryl-[acp] methyl ester. Enoylglutaryl-[acp] methyl ester + NADPH + H+ <=> Glutaryl-[acp] methyl ester + NADP+ (R10118, EC 1.3.1.10). Catalysed by enoyl-[acyl-carrier protein] reductase I: AC731_004050, AC731_007450.
(6) Glutaryl-[acp] methyl ester <=> 3-Ketopimeloyl-[acp] methyl ester. Glutaryl-[acp] methyl ester + Malonyl-[acyl-carrier protein] <=> 3-Ketopimeloyl-[acp] methyl ester + CO2 + Acyl-carrier protein (R10119, EC 2.3.1.179). Catalysed by 3-oxoacyl-[acyl-carrier-protein] synthase II: AC731_006785.
(7) 3-Ketopimeloyl-[acp] methyl ester <=> 3-Hydroxypimeloyl-[acp] methyl ester. 3-Ketopimeloyl-[acp] methyl ester + NADPH + H+ <=> 3-Hydroxypimeloyl-[acp] methyl ester + NADP+ (R10120, EC 1.1.1.100). Catalysed by 3-oxoacyl-[acyl-carrier protein] reductase: fabG, AC731_008460, AC731_016990.
(8) 3-Hydroxypimeloyl-[acp] methyl ester <=> Enoylpimeloyl-[acp] methyl ester. 3-Hydroxypimeloyl-[acp] methyl ester <=> Enoylpimeloyl-[acp] methyl ester + H2O (R10121, EC 4.2.1.59). Catalysed by 3-hydroxyacyl-[acyl-carrier-protein] dehydratase: AC731_005050.
(9) Enoylpimeloyl-[acp] methyl ester <=> Pimeloyl-[acyl-carrier protein] methyl ester. Enoylpimeloyl-[acp] methyl ester + NADPH + H+ <=> Pimeloyl-[acyl-carrier protein] methyl ester + NADP+ (R10122, EC 1.3.1.10). Catalysed by enoyl-[acyl-carrier protein] reductase I: AC731_004050, AC731_007450.
(10) Pimeloyl-[acyl-carrier protein] methyl ester <=> Pimeloyl-[acyl-carrier protein]. Reaction R09725. No gene is listed for this step.

Riboflavin biosynthesis, plants and bacteria, GTP => riboflavin/FMN/FAD (module M00125, partly present):
(1) GTP <=> 2,5-Diamino-6-(5-phospho-D-ribosylamino)pyrimidin-4(3H)-one. GTP + 4 H2O <=> Formate + 2,5-Diamino-6-(5-phospho-D-ribosylamino)pyrimidin-4(3H)-one + 2 Orthophosphate (R00425, EC 3.5.4.25). Catalysed by GTP cyclohydrolase II: AC731_007225; 3,4-dihydroxy 2-butanone 4-phosphate synthase / GTP cyclohydrolase II: AC731_013565.
(2) 2,5-Diamino-6-(5-phospho-D-ribosylamino)pyrimidin-4(3H)-one <=> 5-Amino-6-(5'-phosphoribosylamino)uracil. 2,5-Diamino-6-(5-phospho-D-ribosylamino)pyrimidin-4(3H)-one + H2O <=> 5-Amino-6-(5'-phosphoribosylamino)uracil + Ammonia (R03459, EC 3.5.4.26). Catalysed by diaminohydroxyphosphoribosylaminopyrimidine deaminase / 5-amino-6-(5-phosphoribosylamino)uracil reductase: AC731_007220, AC731_009840.
(3) 5-Amino-6-(5'-phosphoribosylamino)uracil <=> 5-Amino-6-(5'-phospho-D-ribitylamino)uracil. 5-Amino-6-(5'-phospho-D-ribitylamino)uracil + NADP+ <=> 5-Amino-6-(5'-phosphoribosylamino)uracil + NADPH + H+ (R03458, EC 1.1.1.193). Catalysed by diaminohydroxyphosphoribosylaminopyrimidine deaminase / 5-amino-6-(5-phosphoribosylamino)uracil reductase: AC731_007220, AC731_009840.
(4) 5-Amino-6-(5'-phospho-D-ribitylamino)uracil <=> 5-Amino-6-(1-D-ribitylamino)uracil. Reaction R07280. No gene is listed for this step.
(5) New starting compound: D-Ribulose 5-phosphate <=> L-3,4-Dihydroxybutan-2-one 4-phosphate. D-Ribulose 5-phosphate <=> L-3,4-Dihydroxybutan-2-one 4-phosphate + Formate (R07281, EC 4.1.99.12). Catalysed by 3,4-dihydroxy 2-butanone 4-phosphate synthase / GTP cyclohydrolase II: AC731_013565.
(6) 5-Amino-6-(1-D-ribitylamino)uracil + L-3,4-Dihydroxybutan-2-one 4-phosphate <=> 6,7-Dimethyl-8-(D-ribityl)lumazine. 5-Amino-6-(1-D-ribitylamino)uracil + L-3,4-Dihydroxybutan-2-one 4-phosphate <=> 6,7-Dimethyl-8-(D-ribityl)lumazine + 2 H2O + Orthophosphate (R04457, EC 2.5.1.78). Catalysed by 6,7-dimethyl-8-ribityllumazine synthase: AC731_013570.
(7) 6,7-Dimethyl-8-(D-ribityl)lumazine <=> Riboflavin. 2 6,7-Dimethyl-8-(D-ribityl)lumazine <=> Riboflavin + 5-Amino-6-(1-D-ribitylamino)uracil (R00066, EC 2.5.1.9). Catalysed by riboflavin synthase: AC731_013560.
(8) Riboflavin <=> FMN. ATP + Riboflavin <=> ADP + FMN (R00549, EC 2.7.1.26). Catalysed by riboflavin kinase / FMN adenylyltransferase: AC731_002305.
(9) FMN <=> FAD. ATP + FMN <=> Diphosphate + FAD (R00161, EC 2.7.7.2). Catalysed by riboflavin kinase / FMN adenylyltransferase: AC731_002305.

Pentose phosphate pathway (Pentose phosphate cycle) (module M00004, partly present):
(1) beta-D-Glucose 6-phosphate <=> D-Glucono-1,5-lactone 6-phosphate. Reaction R02736 or R10907. No gene is listed for this step.
(2) D-Glucono-1,5-lactone 6-phosphate <=> 6-Phospho-D-gluconate. D-Glucono-1,5-lactone 6-phosphate + H2O <=> 6-Phospho-D-gluconate (R02035, EC 3.1.1.31). Catalysed by 6-phosphogluconolactonase: AC731_014360.
(3) 6-Phospho-D-gluconate <=> D-Ribulose 5-phosphate. Reaction R01528 or R10221. No gene is listed for this step.
(4) D-Ribulose 5-phosphate <=> D-Xylulose 5-phosphate. Reaction R01529 (AC731_018175), as in step 13 of module M00165.
(5) From the product of step 3: D-Ribulose 5-phosphate <=> D-Ribose 5-phosphate. Reaction R01056 (AC731_009955), as in step 12 of module M00165.
(6) D-Ribose 5-phosphate + D-Xylulose 5-phosphate <=> Sedoheptulose 7-phosphate + D-Glyceraldehyde 3-phosphate. Reaction R01641 (AC731_010000, AC731_010075), as in step 11 of module M00165.
(7) Sedoheptulose 7-phosphate + D-Glyceraldehyde 3-phosphate <=> D-Erythrose 4-phosphate + D-Fructose 6-phosphate. Reaction R08575 (AC731_007700), as in step 9 of module M00165.
(8) D-Erythrose 4-phosphate + D-Xylulose 5-phosphate <=> D-Fructose 6-phosphate + D-Glyceraldehyde 3-phosphate. Reaction R01067 (AC731_010000, AC731_010075), as in step 7 of module M00165.
(9) D-Fructose 6-phosphate <=> alpha-D-Glucose 6-phosphate. Reaction R13199 (AC731_004170), as in step 2 of module M00001.
(10) alpha-D-Glucose 6-phosphate <=> beta-D-Glucose 6-phosphate (R02739, EC 5.1.3.15, 5.3.1.9). Catalysed by glucose-6-phosphate 1-epimerase: AC731_004415; glucose-6-phosphate isomerase: AC731_004170.

C5 isoprenoid biosynthesis, non-mevalonate pathway (module M00096, partly present):
(1) D-Glyceraldehyde 3-phosphate + Pyruvate <=> 1-Deoxy-D-xylulose 5-phosphate. Pyruvate + D-Glyceraldehyde 3-phosphate <=> 1-Deoxy-D-xylulose 5-phosphate + CO2 (R05636, EC 2.2.1.7). Catalysed by 1-deoxy-D-xylulose-5-phosphate synthase: AC731_002265.
(2) 1-Deoxy-D-xylulose 5-phosphate <=> 2-C-Methyl-D-erythritol 4-phosphate. 2-C-Methyl-D-erythritol 4-phosphate + NADP+ <=> 1-Deoxy-D-xylulose 5-phosphate + NADPH + H+ (R05688, EC 1.1.1.267). Catalysed by 1-deoxy-D-xylulose-5-phosphate reductoisomerase: AC731_005075.
(3) 2-C-Methyl-D-erythritol 4-phosphate <=> 4-(Cytidine 5'-diphospho)-2-C-methyl-D-erythritol. 2-C-Methyl-D-erythritol 4-phosphate + CTP <=> 4-(Cytidine 5'-diphospho)-2-C-methyl-D-erythritol + Diphosphate (R05633, EC 2.7.7.60). Catalysed by 2-C-methyl-D-erythritol 4-phosphate cytidylyltransferase: AC731_004510.
(4) 4-(Cytidine 5'-diphospho)-2-C-methyl-D-erythritol <=> 2-Phospho-4-(cytidine 5'-diphospho)-2-C-methyl-D-erythritol. 4-(Cytidine 5'-diphospho)-2-C-methyl-D-erythritol + ATP <=> 2-Phospho-4-(cytidine 5'-diphospho)-2-C-methyl-D-erythritol + ADP (R05634, EC 2.7.1.148). Catalysed by 4-diphosphocytidyl-2-C-methyl-D-erythritol kinase: ipk (AC731_012335).
(5) 2-Phospho-4-(cytidine 5'-diphospho)-2-C-methyl-D-erythritol <=> 2-C-Methyl-D-erythritol 2,4-cyclodiphosphate. 2-Phospho-4-(cytidine 5'-diphospho)-2-C-methyl-D-erythritol <=> 2-C-Methyl-D-erythritol 2,4-cyclodiphosphate + CMP (R05637, EC 4.6.1.12). Catalysed by 2-C-methyl-D-erythritol 2,4-cyclodiphosphate synthase: AC731_004515.
(6) 2-C-Methyl-D-erythritol 2,4-cyclodiphosphate <=> 1-Hydroxy-2-methyl-2-butenyl 4-diphosphate. 2-C-Methyl-D-erythritol 2,4-cyclodiphosphate + 2 Reduced ferredoxin <=> 1-Hydroxy-2-methyl-2-butenyl 4-diphosphate + H2O + 2 Oxidized ferredoxin (R08689, EC 1.17.7.1). Catalysed by (E)-4-hydroxy-3-methylbut-2-enyl-diphosphate synthase: ispG (AC731_018825). Alternatively: 1-Hydroxy-2-methyl-2-butenyl 4-diphosphate + H2O + Oxidized flavodoxin <=> 2-C-Methyl-D-erythritol 2,4-cyclodiphosphate + Reduced flavodoxin (R10859, EC 1.17.7.3). Catalysed by (E)-4-hydroxy-3-methylbut-2-enyl-diphosphate synthase: ispG.
(7) 1-Hydroxy-2-methyl-2-butenyl 4-diphosphate <=> Isopentenyl diphosphate. 1-Hydroxy-2-methyl-2-butenyl 4-diphosphate + 2 Reduced ferredoxin + 2 H+ <=> Isopentenyl diphosphate + 2 Oxidized ferredoxin + H2O (R05884, EC 1.17.7.4). Catalysed by 4-hydroxy-3-methylbut-2-en-1-yl diphosphate reductase: ispH (AC731_002285).
(8) Isopentenyl diphosphate <=> Dimethylallyl diphosphate. Reaction R01123. No gene is listed for this step.

Formaldehyde assimilation, serine pathway (module M00346, partly present):
(1) Glycine <=> L-Serine. 5,10-Methylenetetrahydrofolate + Glycine + H2O <=> Tetrahydrofolate + L-Serine (R00945, EC 2.1.2.1). Catalysed by glycine hydroxymethyltransferase: glyA (AC731_009830).
(2) L-Serine <=> Hydroxypyruvate. Reaction R00588. No gene is listed for this step.
(3) Hydroxypyruvate <=> D-Glycerate. D-Glycerate + NAD+ <=> Hydroxypyruvate + NADH + H+ (R01388, EC 1.1.1.29). Catalysed by glycerate dehydrogenase: AC731_016100.
(4) D-Glycerate <=> 2-Phospho-D-glycerate. D-Glycerate + ATP <=> 2-Phospho-D-glycerate + ADP (R08572, EC 2.7.1.165). Catalysed by glycerate 2-kinase: AC731_014375; glycerate 2-kinase: AC731_008435.
(5) 2-Phospho-D-glycerate <=> Phosphoenolpyruvate. Reaction R00658 (eno), as in step 9 of module M00001.
(6) Phosphoenolpyruvate <=> Oxaloacetate. Reaction R00345 (AC731_010250), as in step 3 of module M00173.
(7) Oxaloacetate <=> (S)-Malate. Reaction R00342 (AC731_003285), as in step 10 of module M00009.
(8) (S)-Malate <=> L-Malyl-CoA. Reaction R01256. No gene is listed for this step.
(9) L-Malyl-CoA <=> Glyoxylate. Reaction R00473. No gene is listed for this step.
(10) Glyoxylate <=> Glycine. Reaction R00588. No gene is listed for this step.

De novo pyrimidine biosynthesis, glutamine (+ PRPP) => UMP (module M00051, partly present):
(1) L-Glutamine <=> Carbamoyl phosphate. 2 ATP + L-Glutamine + HCO3- + H2O <=> 2 ADP + Orthophosphate + L-Glutamate + Carbamoyl phosphate (R00575, EC 6.3.5.5). Catalysed by carbamoyl-phosphate synthase large subunit: carB (AC731_002025); carbamoyl-phosphate synthase small subunit: AC731_002020.
(2) Carbamoyl phosphate <=> N-Carbamoyl-L-aspartate. Carbamoyl phosphate + L-Aspartate <=> Orthophosphate + N-Carbamoyl-L-aspartate (R01397, EC 2.1.3.2). Catalysed by aspartate carbamoyltransferase catalytic subunit: pyrB (AC731_012755).
(3) N-Carbamoyl-L-aspartate <=> (S)-Dihydroorotate. (S)-Dihydroorotate + H2O <=> N-Carbamoyl-L-aspartate (R01993, EC 3.5.2.3). Catalysed by dihydroorotase: AC731_012760, AC731_018475.
(4) (S)-Dihydroorotate <=> Orotate. (S)-Dihydroorotate + Quinone <=> Orotate + Hydroquinone (R01868, EC 1.3.5.2). Catalysed by dihydroorotate dehydrogenase: AC731_006215.
(5) Orotate + 5-Phospho-alpha-D-ribose 1-diphosphate <=> Orotidine 5'-phosphate. Orotidine 5'-phosphate + Diphosphate <=> Orotate + 5-Phospho-alpha-D-ribose 1-diphosphate (R01870, EC 2.4.2.10). Catalysed by orotate phosphoribosyltransferase: pyrE (AC731_016520).
(6) Orotidine 5'-phosphate <=> UMP. Orotidine 5'-phosphate <=> UMP + CO2 (R00965, EC 4.1.1.23). Catalysed by orotidine-5'-phosphate decarboxylase: pyrF (AC731_017505).

Leucine degradation, leucine => acetoacetate + acetyl-CoA (module M00036, partly present):
(1) L-Leucine <=> 4-Methyl-2-oxopentanoate. L-Leucine + 2-Oxoglutarate <=> 4-Methyl-2-oxopentanoate + L-Glutamate (R01090, EC 2.6.1.42). Catalysed by branched-chain amino acid aminotransferase: AC731_019215.
(2) 4-Methyl-2-oxopentanoate + Enzyme N6-(lipoyl)lysine => [Dihydrolipoyllysine-residue (2-methylpropanoyl)transferase] S-(3-methylbutanoyl)dihydrolipoyllysine. Reaction R07601 then R07602. No gene is listed for this step.
(3) [Dihydrolipoyllysine-residue (2-methylpropanoyl)transferase] S-(3-methylbutanoyl)dihydrolipoyllysine <=> 3-Methylbutanoyl-CoA + Enzyme N6-(dihydrolipoyl)lysine. Reaction R04097. No gene is listed for this step.
(4) Enzyme N6-(dihydrolipoyl)lysine <=> Enzyme N6-(lipoyl)lysine. Reaction R07618 (AC731_001360, AC731_003335), as in step 6 of module M00009.
(5) From the product of step 3: 3-Methylbutanoyl-CoA <=> 3-Methylcrotonyl-CoA. 3-Methylbutanoyl-CoA + FAD <=> 3-Methylcrotonyl-CoA + FADH2 (R04095, EC 1.3.8.4, 1.3.8.7). Catalysed by acyl-CoA dehydrogenase: AC731_017840; isovaleryl-CoA dehydrogenase: AC731_017095.
(6) 3-Methylcrotonyl-CoA <=> 3-Methylglutaconyl-CoA. ATP + 3-Methylcrotonyl-CoA + HCO3- <=> ADP + Orthophosphate + 3-Methylglutaconyl-CoA (R04138, EC 6.4.1.4). Catalysed by 3-methylcrotonyl-CoA carboxylase alpha subunit: AC731_017125; 3-methylcrotonyl-CoA carboxylase beta subunit: AC731_017115.
(7) 3-Methylglutaconyl-CoA <=> (S)-3-Hydroxy-3-methylglutaryl-CoA. (S)-3-Hydroxy-3-methylglutaryl-CoA <=> 3-Methylglutaconyl-CoA + H2O (R02085, EC 4.2.1.18). Catalysed by methylglutaconyl-CoA hydratase: AC731_017120.
(8) (S)-3-Hydroxy-3-methylglutaryl-CoA <=> Acetoacetate. (S)-3-Hydroxy-3-methylglutaryl-CoA <=> Acetyl-CoA + Acetoacetate (R01360, EC 4.1.3.4). Catalysed by hydroxymethylglutaryl-CoA lyase: AC731_017135.

Thiamine biosynthesis, prokaryotes, AIR (+ DXP/tyrosine) => TMP/TPP (module M00127, partly present):
(1) Sulfur-carrier protein <=> Adenylyl-[sulfur-carrier protein]. Reaction R07459. No gene is listed for this step.
(2) Adenylyl-[sulfur-carrier protein] <=> Thiocarboxy-[sulfur-carrier protein]. Reaction R07461. No gene is listed for this step.
(3) New starting compound: L-Tyrosine <=> Iminoglycine. Reaction R10246. No gene is listed for this step.
(4) 1-Deoxy-D-xylulose 5-phosphate + Iminoglycine + Thiocarboxy-[sulfur-carrier protein] <=> 2-[(2R,5Z)-2-Carboxy-4-methylthiazol-5(2H)-ylidene]ethyl phosphate. 1-Deoxy-D-xylulose 5-phosphate + Iminoglycine + Thiocarboxy-[sulfur-carrier protein] <=> 2-[(2R,5Z)-2-Carboxy-4-methylthiazol-5(2H)-ylidene]ethyl phosphate + Sulfur-carrier protein + 2 H2O (R10247, EC 2.8.1.10). Catalysed by thiazole synthase: AC731_014880, AC731_016205.
(5) 2-[(2R,5Z)-2-Carboxy-4-methylthiazol-5(2H)-ylidene]ethyl phosphate <=> 2-(2-Carboxy-4-methylthiazol-5-yl)ethyl phosphate. Reaction R09977. No gene is listed for this step.
(6) New starting compound: Aminoimidazole ribotide <=> 4-Amino-2-methyl-5-(phosphooxymethyl)pyrimidine. Aminoimidazole ribotide + S-Adenosyl-L-methionine <=> 4-Amino-2-methyl-5-(phosphooxymethyl)pyrimidine + 5'-Deoxyadenosine + L-Methionine + Formate + CO (R03472, EC 4.1.99.17). Catalysed by phosphomethylpyrimidine synthase: AC731_010940, AC731_016195.
(7) 4-Amino-2-methyl-5-(phosphooxymethyl)pyrimidine <=> 4-Amino-5-hydroxymethyl-2-methylpyrimidine diphosphate. ATP + 4-Amino-2-methyl-5-(phosphooxymethyl)pyrimidine <=> ADP + 4-Amino-5-hydroxymethyl-2-methylpyrimidine diphosphate (R04509, EC 2.7.4.7). Catalysed by hydroxymethylpyrimidine/phosphomethylpyrimidine kinase: AC731_010935, AC731_012695.
(8) 4-Amino-5-hydroxymethyl-2-methylpyrimidine diphosphate + 2-(2-Carboxy-4-methylthiazol-5-yl)ethyl phosphate <=> Thiamin monophosphate. 4-Amino-5-hydroxymethyl-2-methylpyrimidine diphosphate + 2-(2-Carboxy-4-methylthiazol-5-yl)ethyl phosphate <=> Thiamin monophosphate + Diphosphate + CO2 (R10712, EC 2.5.1.3). Catalysed by thiamine-phosphate pyrophosphorylase: AC731_012690.
(9) Thiamin monophosphate <=> Thiamin diphosphate. ATP + Thiamin monophosphate <=> ADP + Thiamin diphosphate (R00617, EC 2.7.4.16). Catalysed by thiamine-monophosphate kinase: AC731_016660.

Pyridoxal phosphate biosynthesis, erythrose-4P => pyridoxal-P (module M00124, partly present):
(1) D-Erythrose 4-phosphate <=> 4-Phospho-D-erythronate. D-Erythrose 4-phosphate + NAD+ + H2O <=> 4-Phospho-D-erythronate + NADH + H+ (R01825, EC 1.2.1.72). Catalysed by D-erythrose 4-phosphate dehydrogenase: gapA (AC731_006240).
(2) 4-Phospho-D-erythronate <=> 2-Oxo-3-hydroxy-4-phosphobutanoate. Reaction R04210. No gene is listed for this step.
(3) 2-Oxo-3-hydroxy-4-phosphobutanoate <=> O-Phospho-4-hydroxy-L-threonine. O-Phospho-4-hydroxy-L-threonine + 2-Oxoglutarate <=> 2-Oxo-3-hydroxy-4-phosphobutanoate + L-Glutamate (R05085, EC 2.6.1.52). Catalysed by phosphoserine aminotransferase: AC731_000835.
(4) O-Phospho-4-hydroxy-L-threonine <=> 2-Amino-3-oxo-4-phosphonooxybutyrate. O-Phospho-4-hydroxy-L-threonine + NAD+ <=> 2-Amino-3-oxo-4-phosphonooxybutyrate + NADH + H+ (R05681, EC 1.1.1.262). Catalysed by 4-hydroxythreonine-4-phosphate dehydrogenase: AC731_010145.
(5) 2-Amino-3-oxo-4-phosphonooxybutyrate <=> 3-Amino-2-oxopropyl phosphate. 2-Amino-3-oxo-4-phosphonooxybutyrate <=> 3-Amino-2-oxopropyl phosphate + CO2 (R07406, EC 1.1.1.262). Catalysed by 4-hydroxythreonine-4-phosphate dehydrogenase: AC731_010145.
(6) 3-Amino-2-oxopropyl phosphate <=> Pyridoxine phosphate. 3-Amino-2-oxopropyl phosphate + 1-Deoxy-D-xylulose 5-phosphate <=> Pyridoxine phosphate + Orthophosphate + 2 H2O (R05838, EC 2.6.99.2). Catalysed by pyridoxine 5-phosphate synthase: AC731_006710.
(7) Pyridoxine phosphate <=> Pyridoxal phosphate. Reaction R00278. No gene is listed for this step.

Purine degradation, xanthine => urea (module M00546, partly present):
(1) Xanthine <=> Urate. Reaction R02103 (AC731_000435, AC731_000430), as in step 7 of module M00958.
(2) Urate <=> 5-Hydroxyisourate. Reaction R02106 or R09514. No gene is listed for this step.
(3) 5-Hydroxyisourate <=> 5-Hydroxy-2-oxo-4-ureido-2,5-dihydro-1H-imidazole-5-carboxylate. 5-Hydroxyisourate + H2O <=> 5-Hydroxy-2-oxo-4-ureido-2,5-dihydro-1H-imidazole-5-carboxylate (R06601, EC 3.5.2.17). Catalysed by 5-hydroxyisourate hydrolase: AC731_008340.
(4) 5-Hydroxy-2-oxo-4-ureido-2,5-dihydro-1H-imidazole-5-carboxylate <=> (S)-Allantoin. 5-Hydroxy-2-oxo-4-ureido-2,5-dihydro-1H-imidazole-5-carboxylate <=> (S)-Allantoin + CO2 (R06604, EC 4.1.1.97). Catalysed by 2-oxo-4-hydroxy-4-carboxy-5-ureidoimidazoline decarboxylase: AC731_008350.
(5) (S)-Allantoin <=> Allantoate. (S)-Allantoin + H2O <=> Allantoate (R02425, EC 3.5.2.5). Catalysed by allantoinase: AC731_008355.
(6) Allantoate <=> Urea. Allantoate + H2O <=> (S)-Ureidoglycolate + Urea (R02422, EC 3.5.3.4). Catalysed by allantoicase: AC731_008360.

Methylcitrate cycle (module M00982, partly present):
(1) Oxaloacetate + Propanoyl-CoA <=> 2-Methylcitrate. Reaction R00931. No gene is listed for this step.
(2) 2-Methylcitrate <=> 2-Methyl-trans-aconitate. Reaction R11263. No gene is listed for this step.
(3) 2-Methyl-trans-aconitate <=> (Z)-But-2-ene-1,2,3-tricarboxylate. Reaction R11264. No gene is listed for this step.
(4) (Z)-But-2-ene-1,2,3-tricarboxylate <=> (2S,3R)-3-Hydroxybutane-1,2,3-tricarboxylate. (2S,3R)-3-Hydroxybutane-1,2,3-tricarboxylate <=> (Z)-But-2-ene-1,2,3-tricarboxylate + H2O (R04425, EC 4.2.1.99). Catalysed by aconitate hydratase 2 / 2-methylisocitrate dehydratase: AC731_003225.
(5) (2S,3R)-3-Hydroxybutane-1,2,3-tricarboxylate <=> Succinate. (2S,3R)-3-Hydroxybutane-1,2,3-tricarboxylate <=> Pyruvate + Succinate (R00409, EC 4.1.3.30). Catalysed by isocitrate/methylisocitrate lyase: AC731_000035.
(6) Succinate <=> Fumarate. Reaction R02164 (AC731_003305, sdhB, AC731_003295, AC731_003300), as in step 8 of module M00009.
(7) Fumarate <=> (S)-Malate. Reaction R01082 (AC731_003985), as in step 9 of module M00009.
(8) (S)-Malate <=> Oxaloacetate. Reaction R00342 (AC731_003285), as in step 10 of module M00009.

ADP-LDmanHep biosynthesis, sedoheptulose-7P => ADP-LDmanHep (module M00064, partly present):
(1) Sedoheptulose 7-phosphate <=> D-glycero-beta-D-manno-Heptose 7-phosphate (R05645, EC 5.3.1.28). Catalysed by D-sedoheptulose 7-phosphate isomerase: AC731_018460.
(2) D-glycero-beta-D-manno-Heptose 7-phosphate <=> D-glycero-beta-D-manno-Heptose 1,7-bisphosphate. ATP + D-glycero-beta-D-manno-Heptose 7-phosphate <=> ADP + D-glycero-beta-D-manno-Heptose 1,7-bisphosphate (R05646, EC 2.7.1.167). Catalysed by D-beta-D-heptose 7-phosphate kinase / D-beta-D-heptose 1-phosphate adenosyltransferase: AC731_013090.
(3) D-glycero-beta-D-manno-Heptose 1,7-bisphosphate <=> D-glycero-beta-D-manno-Heptose 1-phosphate. D-glycero-beta-D-manno-Heptose 1,7-bisphosphate + H2O <=> D-glycero-beta-D-manno-Heptose 1-phosphate + Orthophosphate (R05647, EC 3.1.3.82). Catalysed by D-glycero-D-manno-heptose 1,7-bisphosphate phosphatase: AC731_017925.
(4) D-glycero-beta-D-manno-Heptose 1-phosphate <=> ADP-D-glycero-beta-D-manno-heptose. ATP + D-glycero-beta-D-manno-Heptose 1-phosphate <=> Diphosphate + ADP-D-glycero-beta-D-manno-heptose (R05644, EC 2.7.7.70). Catalysed by D-beta-D-heptose 7-phosphate kinase / D-beta-D-heptose 1-phosphate adenosyltransferase: AC731_013090.
(5) ADP-D-glycero-beta-D-manno-heptose <=> ADP-L-glycero-beta-D-manno-heptose. Reaction R05176. No gene is listed for this step.

Pantothenate biosynthesis, valine/L-aspartate => pantothenate (module M00119, partly present):
(1) L-Valine <=> 3-Methyl-2-oxobutanoic acid. Reaction R01214 (AC731_019215), as in step 5 of module M00019.
(2) 3-Methyl-2-oxobutanoic acid <=> 2-Dehydropantoate. 5,10-Methylenetetrahydrofolate + 3-Methyl-2-oxobutanoic acid + H2O <=> Tetrahydrofolate + 2-Dehydropantoate (R01226, EC 2.1.2.11). Catalysed by 3-methyl-2-oxobutanoate hydroxymethyltransferase: panB (AC731_009250).
